Lactobacillus murinus strain UBA3408 (Tjmoutinho/Lactobacillus): genome-scale metabolic model of Ligilactobacillus murinus
File 1622.18.xml in the GitHub repository Tjmoutinho/Lactobacillus.

The model has 943 reactions, 1035 metabolites and 423 genes. Metabolites by compartment: cytosol 938, extracellular 97.
The model file names no subsystems; reactions are grouped by the subsystem or pathway that their identifiers have in BiGG, VMH, KEGG or MetaCyc, so a group may be only a fragment of its pathway.

Subsystems (reactions, genes):
- Reactions with no subsystem: 287, 165
- Transport: 99, 79
- Exchange and demand reactions: 98, 0
- Purine metabolism: 44, 31
- Pyrimidine metabolism: 31, 23
- Glycolysis / Gluconeogenesis: 22, 30
- Galactose metabolism: 18, 14
- Porphyrin and chlorophyll metabolism: 16, 5
- Amino sugar and nucleotide sugar metabolism: 15, 17
- Glycine, serine and threonine metabolism: 14, 14
- Ubiquinone and other terpenoid-quinone biosynthesis: 12, 4
- Starch and sucrose metabolism: 11, 11
- Pantothenate and CoA biosynthesis: 10, 5
- Pentose and glucuronate interconversions: 10, 13
- Alanine, aspartate and glutamate metabolism: 10, 11
- One carbon pool by folate: 10, 6
- Fatty acid biosynthesis: 9, 1
- Pentose phosphate pathway: 9, 10
- Glycerophospholipid metabolism: 8, 6
- Peptidoglycan biosynthesis: 7, 6
- Streptomycin biosynthesis: 7, 8
- Arginine and proline metabolism: 7, 6
- Lysine biosynthesis: 7, 4
- Cysteine and methionine metabolism: 7, 7
- Vitamin B6 metabolism: 7, 6
- Terpenoid backbone biosynthesis: 7, 7
- Naphthalene degradation: 7, 3
- Nicotinate and nicotinamide metabolism: 7, 4
- Primary bile acid biosynthesis: 6, 4
- Fructose and mannose metabolism: 6, 6
- Anthocyanin biosynthesis: 6, 1
- Sphingolipid metabolism: 4, 5
- Glutathione metabolism: 4, 4
- Atrazine degradation: 4, 3
- Geraniol degradation: 4, 2
- Steroid biosynthesis: 4, 1
- Retinol metabolism: 4, 3
- Pyruvate metabolism: 4, 4
- Propanoate metabolism: 4, 6
- Ascorbate and aldarate metabolism: 3, 3
- Butanoate metabolism: 3, 2
- Drug metabolism - cytochrome P450: 3, 2
- Histidine metabolism: 3, 3
- Thiamine metabolism: 3, 3
- Glycerolipid metabolism: 3, 4
- D-Glutamine and D-glutamate metabolism: 3, 3
- Limonene and pinene degradation: 2, 1
- Methane metabolism: 2, 4
- Taurine and hypotaurine metabolism: 2, 3
- Inositol phosphate metabolism: 2, 1
- Riboflavin metabolism: 2, 1
- Carbon fixation in photosynthetic organisms: 2, 2
- Ether lipid metabolism: 2, 1
- Polycyclic aromatic hydrocarbon degradation: 2, 1
- Chloroalkane and chloroalkene degradation: 2, 2
- Tryptophan metabolism: 2, 1
- D-Alanine metabolism: 2, 2
- Carotenoid biosynthesis: 2, 2
- Glycosphingolipid biosynthesis - ganglio series: 2, 3
- Folate biosynthesis: 2, 1
- superpathway of chorismate metabolism: 2, 0
- glycine betaine biosynthesis IV (from glycine): 2, 0
- S-adenosyl-L-methionine cycle I: 1, 1
- Phosphonate and phosphinate metabolism: 1, 1
- pyruvate fermentation to opines: 1, 1
- Phenylalanine metabolism: 1, 1
- L-proline biosynthesis II (from arginine): 1, 1
- glycerol degradation I: 1, 2
- citrate lyase activation: 1, 1
- Clavulanic acid biosynthesis: 1, 2
- Synthesis and degradation of ketone bodies: 1, 1
- Lipoic acid metabolism: 1, 1
- succinoglycan biosynthesis: 1, 1
- Lysine degradation: 1, 0
- Flavone and flavonol biosynthesis: 1, 1
- rubber biosynthesis: 1, 1
- beta-Alanine metabolism: 1, 1
- Nitrogen metabolism: 1, 1
- Glyoxylate and dicarboxylate metabolism: 1, 1
- sophoraflavanone G biosynthesis: 1, 1
- glycerol degradation V: 1, 3
- Fatty Acid Degradation: 1, 2
- ATP biosynthesis: 1, 6
- Lipopolysaccharide biosynthesis: 1, 1
- superpathway of methylglyoxal degradation: 1, 1
- aerobic respiration I (cytochrome c): 1, 1
- dibenzothiophene desulfurization: 1, 2
- lactose degradation II: 1, 2
- Cyanoamino acid metabolism: 1, 1
- Metabolism of xenobiotics by cytochrome P450: 1, 2
- L-methionine salvage from L-homocysteine: 1, 1
- vicianin bioactivation: 1, 1
- L-lysine biosynthesis V: 1, 1
- Drug metabolism - other enzymes: 1, 1
- C5-Branched dibasic acid metabolism: 1, 1
- Tyrosine metabolism: 1, 2
- sedoheptulose bisphosphate bypass: 1, 3
- 2'-deoxymugineic acid phytosiderophore biosynthesis: 1, 1
- superpathway of pentose and pentitol degradation: 1, 1
- superpathway of ergosterol biosynthesis I: 1, 0
- L-isoleucine degradation I: 1, 0
- enterobacterial common antigen biosynthesis: 1, 0
- Valine, leucine and isoleucine biosynthesis: 1, 0
- L-leucine degradation I: 1, 0
- Valine, leucine and isoleucine degradation: 1, 0
- poly(ribitol phosphate) wall teichoic acid biosynthesis I (B. subtilis): 1, 0

Biomass reaction GramPositiveBiomass auto biomass: 41.2914 ATP + 0.00793966 NAD + 0.00793966 NADP + 0.00793966 CoA + 0.00793966 FAD + 0.00793966 Pyridoxal phosphate + 0.00793966 S-Adenosyl-L-methionine + 0.261005 L-Glutamate + 0.00793966 Heme + 0.00793966 Mn2+ + 0.409331 Glycine + 0.00793966 Zn2+ + 0.267561 L-Alanine + 0.0424026 GTP + 0.323695 L-Lysine + 0.148326 L-Aspartate + 0.00793966 GSH + 0.00793966 Sulfate + 0.193398 L-Arginine + 0.0261242 CTP + 0.261005 L-Glutamine + 0.216753 L-Serine + 0.00793966 TPP + 0.00793966 Cu2+ + 0.113498 L-Methionine + 0.0282247 UTP + 0.00793966 Ca2+ + 0.0544956 L-Tryptophan + 0.176189 L-Phenylalanine + 41.257 H+ + 0.11104 L-Tyrosine + 0.056954 L-Cysteine + 0.00793966 Tetrahydrofolate + 0.00793966 Cl- + 0.34746 L-Leucine + 0.0160665 dATP + 0.00793966 Putrescine + 0.0819482 L-Histidine + 0.161028 L-Proline + 0.148326 L-Asparagine + 0.00793966 Co2+ + 0.307716 L-Valine + 0.186842 L-Threonine + 0.00793966 Calomide + 0.00793966 10-Formyltetrahydrofolate + 0.00793966 K+ + 0.00793966 Riboflavin + 0.0108096 dGTP + 0.00793966 Mg + 0.00793966 Spermidine + 0.270429 L-Isoleucine + 0.00793966 5-Methyltetrahydrofolate + 0.0108096 dCTP + 0.0160665 TTP + 0.00793966 Siroheme + 0.00180606 Bactoprenyl diphosphate + 0.00793966 Fe2+ + 0.00793966 fe3 + 0.00180606 tcam + 0.00793966 ACP + 0.00793966 2-Demethylmenaquinone 8 + 0.00793966 Menaquinone 8 + 0.00858713 phosphatidylethanolamine dioctadecanoyl + 0.00858713 Phosphatidylglycerol dioctadecanoyl + 0.00793966 Ubiquinone-8 + 0.00180606 Peptidoglycan polymer (n subunits) + 0.00180606 glycerol teichoic acid (n=45), linked, unsubstituted + 0.00180606 glycerol teichoic acid (n=45), linked, D-ala substituted + 0.00180606 glycerol teichoic acid (n=45), linked, glucose substituted + 0.00858713 Diisoheptadecanoylphosphatidylethanolamine + 0.00858713 Dianteisoheptadecanoylphosphatidylethanolamine + 0.00858713 Diisoheptadecanoylphosphatidylglycerol + 0.00858713 Dianteisoheptadecanoylphosphatidylglycerol + 0.00180606 Stearoyllipoteichoic acid (n=24), linked, unsubstituted + 0.00180606 Isoheptadecanoyllipoteichoic acid (n=24), linked, unsubstituted + 0.00180606 Anteisoheptadecanoyllipoteichoic acid (n=24), linked, unsubstituted + 0.00180606 Stearoyllipoteichoic acid (n=24), linked, glucose substituted + 0.00180606 Isoheptadecanoyllipoteichoic acid (n=24), linked, glucose substituted + 0.00180606 Anteisoheptadecanoyllipoteichoic acid (n=24), linked, glucose substituted + 0.00180606 Stearoyllipoteichoic acid (n=24), linked, N-acetyl-D-glucosamine + 0.00180606 Isoheptadecanoyllipoteichoic acid (n=24), linked, N-acetyl-D-glucosamine + 0.00180606 Anteisoheptadecanoyllipoteichoic acid (n=24), linked, N-acetyl-D-glucosamine + 0.00180606 Stearoyllipoteichoic acid (n=24), linked, D-alanine substituted + 0.00180606 Isoheptadecanoyllipoteichoic acid (n=24), linked, D-alanine substituted + 0.00180606 Anteisoheptadecanoyllipoteichoic acid (n=24), linked, D-alanine substituted + 0.00858713 Stearoylcardiolipin (B. subtilis) + 0.00858713 Isoheptadecanoylcardiolipin (B. subtilis) + 0.00858713 Anteisoheptadecanoylcardiolipin (B. subtilis) + Protein biosynthesis + DNA replication + RNA transcription => 45.354 H2O + 41.257 ADP + 41.2491 Phosphate + 0.184898 PPi + 0.00793966 Dimethylbenzimidazole + 0.00793966 Cobinamide + Biomass + 0.00793966 apo-ACP + 0.00722423 Peptidoglycan polymer (n-1 subunits)